Cardiolipin Biosynthesis CL(18:4(6Z,9Z,12Z,15Z)/14:0/18:2(9Z,12Z)/22:6(4Z,7Z,10Z,13Z,16Z,19Z)) (SMP0659467)

Organism: Rattus norvegicus
Category: Metabolite Pathway / Metabolic

Summary
Cardiolipin (CL) is an important component of the inner mitochondrial membrane where it constitutes about 20% of the total lipid composition. It is essential for the optimal function of numerous enzymes that are involved in mitochondrial energy metabolism (Wikipedia). Cardiolipin biosynthesis occurs mainly in the mitochondria, but there also exists an alternative synthesis route for CDP-diacylglycerol that takes place in the endoplasmic reticulum. This second route may supplement this pathway. All membrane-localized enzymes are coloured dark green in the image. First, dihydroxyacetone phosphate (or glycerone phosphate) from glycolysis is used by the cytosolic enzyme glycerol-3-phosphate dehydrogenase [NAD(+)] to synthesize sn-glycerol 3-phosphate. Second, the mitochondrial outer membrane enzyme glycerol-3-phosphate acyltransferase esterifies an acyl-group to the sn-1 position of sn-glycerol 3-phosphate to form 1-acyl-sn-glycerol 3-phosphate (lysophosphatidic acid or LPA). Third, the enzyme 1-acyl-sn-glycerol-3-phosphate acyltransferase converts LPA into phosphatidic acid (PA or 1,2-diacyl-sn-glycerol 3-phosphate) by esterifying an acyl-group to the sn-2 position of the glycerol backbone. PA is then transferred to the inner mitochondrial membrane to continue cardiolipin synthesis. Fourth, magnesium-dependent phosphatidate cytidylyltransferase catalyzes the conversion of PA into CDP-diacylglycerol. Fifth, CDP-diacylglycerol--glycerol-3-phosphate 3-phosphatidyltransferase synthesizes phosphatidylglycerophosphate (PGP). Sixth, phosphatidylglycerophosphatase and protein-tyrosine phosphatase dephosphorylates PGP to form phosphatidylglycerol (PG). Last, cardiolipin synthase catalyzes the synthesis of cardiolipin by transferring a phosphatidyl group from a second CDP-diacylglycerol to PG. It requires a divalent metal cation cofactor.

References
PMID 15057822, PMID 22673903, PMID 15489334, PMID 15632090